O-glycan degradation in Escherichia coli DEC2B
Subsystem of AGORA2 Escherichia coli DEC2B, a genome-scale metabolic model of Escherichia coli DEC2B, version 2.01. It holds 5 reactions and 3 genes.

1. GD1b synthase (GD1BS)
   CMP-N-acetyl-beta-neuraminate(2-) + ganglioside GM1 <=> CMP + GD1b + H+  (cytosol)
   Genes: BC68_RS21080 or WP_000347214.1

2. GD2 synthase (GD2S)
   N-Acetyl-D-galactosaminyl-1,4-beta-N-acetylneuraminyl-2,3-alpha-D- galactosyl-1,4-beta-D-glucosylceramide + CMP-N-acetyl-beta-neuraminate(2-) <=> CMP + GD2 + H+  (cytosol)
   Genes: BC68_RS21080 or WP_000347214.1

3. GQ1 synthase (GQ1S)
   CMP-N-acetyl-beta-neuraminate(2-) + GT1a <=> CMP + GQ1 + H+  (cytosol)
   Genes: WP_000347214.1 or BC68_RS21080

4. GT1b synthase (GT1BS)
   CMP-N-acetyl-beta-neuraminate(2-) + N-acetylneuraminosyl-D-galactosyl-N-acetyl-D-galactosaminyl-(N-acetylneuraminosyl)-D-galactosyl-D-glucosylceramide dianion <=> CMP + GT1b + H+  (cytosol)
   Genes: WP_000347214.1 or BC68_RS21080

5. Sialidase, Cytosol (Neu2) (NEU23)
   GT1b + H2O => N-acetylneuraminate + GD1b  (cytosol)
   Genes: WP_000871489.1